model_modified (SysBioChalmers/EnzymeConstrained_humanModels): Transport, extracellular (part 10 of 12)
Organism: Homo sapiens
2236 reactions and 355 genes.

1741. Transport of TrpLeuVal, Extracellular (TRPLEUVALt)
   H+ [extracellular] + Tryptophanyl-Leucyl-Valine [extracellular] ⇌ H+ [cytosol] + Tryptophanyl-Leucyl-Valine [cytosol]
   Genes: SLC15A1 or SLC15A2

1742. Transport of TrpLys, Extracellular (TRPLYSt)
   H+ [extracellular] + Tryptophanyl-Lysine [extracellular] ⇌ H+ [cytosol] + Tryptophanyl-Lysine [cytosol]
   Genes: SLC15A1 or SLC15A2

1743. Transport of TrpMetArg, Extracellular (TRPMETARGt)
   H+ [extracellular] + Tryptophanyl-Methionyl-Arginine [extracellular] ⇌ H+ [cytosol] + Tryptophanyl-Methionyl-Arginine [cytosol]
   Genes: SLC15A1 or SLC15A2

1744. Transport of TrpMetVal, Extracellular (TRPMETVALt)
   H+ [extracellular] + Tryptophanyl-Methionyl-Valine [extracellular] ⇌ H+ [cytosol] + Tryptophanyl-Methionyl-Valine [cytosol]
   Genes: SLC15A1 or SLC15A2

1745. Transport of TrpPhe, Extracellular (TRPPHEt)
   H+ [extracellular] + Tryptophanyl-Phenylalanine [extracellular] ⇌ H+ [cytosol] + Tryptophanyl-Phenylalanine [cytosol]
   Genes: SLC15A1 or SLC15A2

1746. Transport of TrpProGly, Extracellular (TRPPROGLYt)
   H+ [extracellular] + Tryptophanyl-Prolyl-Glycine [extracellular] ⇌ H+ [cytosol] + Tryptophanyl-Prolyl-Glycine [cytosol]
   Genes: SLC15A1 or SLC15A2

1747. Transport of TrpProLeu, Extracellular (TRPPROLEUt)
   H+ [extracellular] + Tryptophanyl-Prolyl-Leucine [extracellular] ⇌ H+ [cytosol] + Tryptophanyl-Prolyl-Leucine [cytosol]
   Genes: SLC15A1 or SLC15A2

1748. Transport of TrpProVal, Extracellular (TRPPROVALt)
   H+ [extracellular] + Tryptophanyl-Prolyl-Valine [extracellular] ⇌ H+ [cytosol] + Tryptophanyl-Prolyl-Valine [cytosol]
   Genes: SLC15A1 or SLC15A2

1749. Transport of TrpSertyr, Extracellular (TRPSERTYRt)
   H+ [extracellular] + Tryptophanyl-Seryl-Tyrosine [extracellular] ⇌ H+ [cytosol] + Tryptophanyl-Seryl-Tyrosine [cytosol]
   Genes: SLC15A1 or SLC15A2

1750. Transport of TrpThrGlu, Extracellular (TRPTHRGLUt)
   H+ [extracellular] + Tryptophanyl-Threonyl-Glutamate [extracellular] ⇌ H+ [cytosol] + Tryptophanyl-Threonyl-Glutamate [cytosol]
   Genes: SLC15A1 or SLC15A2

1751. Transport of TrpThrIle, Extracellular (TRPTHRILEt)
   H+ [extracellular] + Tryptophanyl-Threonyl-Isoleucine [extracellular] ⇌ H+ [cytosol] + Tryptophanyl-Threonyl-Isoleucine [cytosol]
   Genes: SLC15A1 or SLC15A2

1752. Transport of TrpThrtyr, Extracellular (TRPTHRTYRt)
   H+ [extracellular] + Tryptophanyl-Threonyl-Tyrosine [extracellular] ⇌ H+ [cytosol] + Tryptophanyl-Threonyl-Tyrosine [cytosol]
   Genes: SLC15A1 or SLC15A2

1753. Transport of TrptyrGln, Extracellular (TRPTYRGLNt)
   H+ [extracellular] + Tryptophanyl-Tyrosyl-Glutamine [extracellular] ⇌ H+ [cytosol] + Tryptophanyl-Tyrosyl-Glutamine [cytosol]
   Genes: SLC15A1 or SLC15A2

1754. Transport of Trptyrtyr, Extracellular (TRPTYRTYRt)
   H+ [extracellular] + Tryptophanyl-Tyrosyl-Tyrosine [extracellular] ⇌ H+ [cytosol] + Tryptophanyl-Tyrosyl-Tyrosine [cytosol]
   Genes: SLC15A1 or SLC15A2

1755. Transport of TrpValAsp, Extracellular (TRPVALASPt)
   H+ [extracellular] + Tryptophanyl-Valyl-Aspartate [extracellular] ⇌ H+ [cytosol] + Tryptophanyl-Valyl-Aspartate [cytosol]
   Genes: SLC15A1 or SLC15A2

1756. Transport of TyrAla, Extracellular (TYRALAt)
   H+ [extracellular] + Tyrosyl-Alanine [extracellular] ⇌ H+ [cytosol] + Tyrosyl-Alanine [cytosol]
   Genes: SLC15A1 or SLC15A2

1757. Transport of TyrAlaPhe, Extracellular (TYRALAPHEt)
   H+ [extracellular] + Tyrosyl-Alaninyl-Phenylalanine [extracellular] ⇌ H+ [cytosol] + Tyrosyl-Alaninyl-Phenylalanine [cytosol]
   Genes: SLC15A1 or SLC15A2

1758. Transport of TyrArgGlu, Extracellular (TYRARGGLUt)
   H+ [extracellular] + Tyrosyl-Arginyl-Glutamate [extracellular] ⇌ H+ [cytosol] + Tyrosyl-Arginyl-Glutamate [cytosol]
   Genes: SLC15A1 or SLC15A2

1759. Transport of TyrArgSer, Extracellular (TYRARGSERt)
   H+ [extracellular] + Tyrosyl-Arginyl-Serine [extracellular] ⇌ H+ [cytosol] + Tyrosyl-Arginyl-Serine [cytosol]
   Genes: SLC15A1 or SLC15A2

1760. Transport of TyrAspArg, Extracellular (TYRASPARGt)
   H+ [extracellular] + Tyrosyl-Aspartyl-Arginine [extracellular] ⇌ H+ [cytosol] + Tyrosyl-Aspartyl-Arginine [cytosol]
   Genes: SLC15A1 or SLC15A2

1761. Transport of TyrCysGly, Extracellular (TYRCYSGLYt)
   H+ [extracellular] + Tyrosyl-Cysteinyl-Glycine [extracellular] ⇌ H+ [cytosol] + Tyrosyl-Cysteinyl-Glycine [cytosol]
   Genes: SLC15A1 or SLC15A2

1762. Transport of TyrCysThr, Extracellular (TYRCYSTHRt)
   H+ [extracellular] + Tyrosyl-Cysteinyl-Threonine [extracellular] ⇌ H+ [cytosol] + Tyrosyl-Cysteinyl-Threonine [cytosol]
   Genes: SLC15A1 or SLC15A2

1763. Transport of TyrGlu, Extracellular (TYRGLUt)
   H+ [extracellular] + Tyrosyl-Glutamate [extracellular] ⇌ H+ [cytosol] + Tyrosyl-Glutamate [cytosol]
   Genes: SLC15A1 or SLC15A2

1764. Transport of TyrLeuArg, Extracellular (TYRLEUARGt)
   H+ [extracellular] + Tyrosyl-Leucyl-Arginine [extracellular] ⇌ H+ [cytosol] + Tyrosyl-Leucyl-Arginine [cytosol]
   Genes: SLC15A1 or SLC15A2

1765. Transport of TyrPhetyr, Extracellular (TYRPHETYRt)
   H+ [extracellular] + Tyrosyl-Phenylalanyl-Tyrosine [extracellular] ⇌ H+ [cytosol] + Tyrosyl-Phenylalanyl-Tyrosine [cytosol]
   Genes: SLC15A1 or SLC15A2

1766. Transport of TyrThr, Extracellular (TYRTHRt)
   H+ [extracellular] + Tyrosyl-Threonine [extracellular] ⇌ H+ [cytosol] + Tyrosyl-Threonine [cytosol]
   Genes: SLC15A1 or SLC15A2

1767. Transport of TyrTrpPhe, Extracellular (TYRTRPPHEt)
   H+ [extracellular] + Tyrosyl-Tryptophanyl-Phenylalanine [extracellular] ⇌ H+ [cytosol] + Tyrosyl-Tryptophanyl-Phenylalanine [cytosol]
   Genes: SLC15A1 or SLC15A2

1768. Transport of Tyrtyr, Extracellular (TYRTYRt)
   H+ [extracellular] + Tyrosyl-Tyrosine [extracellular] ⇌ H+ [cytosol] + Tyrosyl-Tyrosine [cytosol]
   Genes: SLC15A1 or SLC15A2

1769. Transport of TyrValMet, Extracellular (TYRVALMETt)
   H+ [extracellular] + Tyrosyl-Valyl-Methionine [extracellular] ⇌ H+ [cytosol] + Tyrosyl-Valyl-Methionine [cytosol]
   Genes: SLC15A1 or SLC15A2

1770. Transport of ValArgGly, Extracellular (VALARGGLYt)
   H+ [extracellular] + Valyl-Arginyl-Glycine [extracellular] ⇌ H+ [cytosol] + Valyl-Arginyl-Glycine [cytosol]
   Genes: SLC15A1 or SLC15A2

1771. Transport of ValHisAsn, Extracellular (VALHISASNt)
   H+ [extracellular] + Valyl-Histidyl-Asparagine [extracellular] ⇌ H+ [cytosol] + Valyl-Histidyl-Asparagine [cytosol]
   Genes: SLC15A1 or SLC15A2

1772. Transport of ValLeuPhe, Extracellular (VALLEUPHEt)
   H+ [extracellular] + Valyl-Leucyl-Phenylalanine [extracellular] ⇌ H+ [cytosol] + Valyl-Leucyl-Phenylalanine [cytosol]
   Genes: SLC15A1 or SLC15A2

1773. Transport of ValLystyr, Extracellular (VALLYSTYRt)
   H+ [extracellular] + Valyl-Lysyl-Tyrosine [extracellular] ⇌ H+ [cytosol] + Valyl-Lysyl-Tyrosine [cytosol]
   Genes: SLC15A1 or SLC15A2

1774. Transport of ValPheArg, Extracellular (VALPHEARGt)
   H+ [extracellular] + Valyl-Phenylalanyl-Arginine [extracellular] ⇌ H+ [cytosol] + Valyl-Phenylalanyl-Arginine [cytosol]
   Genes: SLC15A1 or SLC15A2

1775. Transport of ValProTrp, Extracellular (VALPROTRPt)
   H+ [extracellular] + Valyl-Prolyl-Tryptophan [extracellular] ⇌ H+ [cytosol] + Valyl-Prolyl-Tryptophan [cytosol]
   Genes: SLC15A1 or SLC15A2

1776. Transport of ValSerArg, Extracellular (VALSERARGt)
   H+ [extracellular] + Valyl-Seryl-Arginine [extracellular] ⇌ H+ [cytosol] + Valyl-Seryl-Arginine [cytosol]
   Genes: SLC15A1 or SLC15A2

1777. Transport of ValTrpPhe, Extracellular (VALTRPPHEt)
   H+ [extracellular] + Valyl-Tryptophanyl-Phenylalanine [extracellular] ⇌ H+ [cytosol] + Valyl-Tryptophanyl-Phenylalanine [cytosol]
   Genes: SLC15A1 or SLC15A2

1778. Transport of ValTrpVal, Extracellular (VALTRPVALt)
   H+ [extracellular] + Valyl-Tryptophanyl-Valine [extracellular] ⇌ H+ [cytosol] + Valyl-Tryptophanyl-Valine [cytosol]
   Genes: SLC15A1 or SLC15A2

1779. Transport of ValVal, Extracellular (VALVALt)
   H+ [extracellular] + Valyl-Valine [extracellular] ⇌ H+ [cytosol] + Valyl-Valine [cytosol]
   Genes: SLC15A1 or SLC15A2

1780. Transport of TrpGlyAsp, Extracellular (TRPGLYASPt)
   H+ [extracellular] + Tryptophanyl-Glycyl-Aspartate [extracellular] ⇌ H+ [cytosol] + Tryptophanyl-Glycyl-Aspartate [cytosol]
   Genes: SLC15A1 or SLC15A2

1781. Transport of 1-Gamma-Linolenoyl-Cholesterol, Cholesterol-Ester (18:3, Delta 6, 9, 12) (XOLEST183te)
   1-Gamma-Linolenoyl-Cholesterol, Cholesterol-Ester (18:3, Delta 6, 9, 12) [extracellular] ⇌ 1-Gamma-Linolenoyl-Cholesterol, Cholesterol-Ester (18:3, Delta 6, 9, 12) [cytosol]

1782. Transport of 1-Gamma-Linolenoyl-Cholesterol, Cholesterol-Ester (18:2, Delta 9, 12) (XOLEST182_HSte)
   1-Linoleoyl-Cholesterol, Cholesterol-Ester (18:2, Delta 9, 12) [extracellular] ⇌ 1-Linoleoyl-Cholesterol, Cholesterol-Ester (18:2, Delta 9, 12) [cytosol]

1783. Transport of 1-Vaccenoyl-Cholesterol, Cholesterol-Ester (18:1, Delta 11) (XOLEST181_HSte)
   1-Vaccenoyl-Cholesterol, Cholesterol-Ester (18:1, Delta 11) [extracellular] ⇌ 1-Vaccenoyl-Cholesterol, Cholesterol-Ester (18:1, Delta 11) [cytosol]

1784. Transport of 1-Timnodnoyl-Cholesterol, Cholesterol-Ester (20:5, Delta 5, 8, 11, 14, 17) (XOLEST205_HSte)
   1-Timnodnoyl-Cholesterol, Cholesterol-Ester (20:5, Delta 5,8,11,14,17) [extracellular] ⇌ 1-Timnodnoyl-Cholesterol, Cholesterol-Ester (20:5, Delta 5,8,11,14,17) [cytosol]

1785. Transport of Cholesteryl Arachidonate, Cholesterol-Ester (20:4, Delta 5, 8, 11, 14) (XOLEST204_HSte)
   Cholesteryl Arachidonate, Cholesterol-Ester (20:4, Delta 5,8,11,14) [extracellular] ⇌ Cholesteryl Arachidonate, Cholesterol-Ester (20:4, Delta 5,8,11,14) [cytosol]

1786. Transport of Cholesteryl Docosahexanoate, Cholesterol-Ester (22:6, Delta 4, 7, 10, 13, 16, 19) (XOLEST226_HSte)
   Cholesteryl Docosahexanoate, Cholesterol-Ester (22:6, Delta 4,7,10,13,16,19) [extracellular] ⇌ Cholesteryl Docosahexanoate, Cholesterol-Ester (22:6, Delta 4,7,10,13,16,19) [cytosol]

1787. Transport of 3Alpha, 7Alpha-Dihydroxy-5Beta-Cholestanate, Active Transport (DHCHOLESTANATEATP)
   3alpha,7alpha-dihydroxy-5beta-cholestanate [cytosol] + ATP [cytosol] + H2O [cytosol] → ADP [cytosol] + H+ [cytosol] + Pi [cytosol] + 3alpha,7alpha-dihydroxy-5beta-cholestanate [extracellular]
   Genes: ABCB11 or ABCC3 or ABCC11
   Evidence: PMID 19498215

1788. Transport of 3Alpha, 7Alpha-Dihydroxy-5Beta-Cholestanate, Sodium Symport (DHCHOLESTANATEt)
   3alpha,7alpha-dihydroxy-5beta-cholestanate [cytosol] + Na+ [cytosol] ⇌ Na+ [extracellular] + 3alpha,7alpha-dihydroxy-5beta-cholestanate [extracellular]
   Genes: SLC10A1
   Evidence: PMID 19498215

1789. Transport of 3Alpha, 7Alpha, 12Alpha-Trihydroxy-5Beta-Cholestanoate, Active Transport (THCHOLSTOICATP)
   3alpha,7alpha,12alpha-trihydroxy-5beta-cholestanate [cytosol] + ATP [cytosol] + H2O [cytosol] → ADP [cytosol] + H+ [cytosol] + Pi [cytosol] + 3alpha,7alpha,12alpha-trihydroxy-5beta-cholestanate [extracellular]
   Genes: ABCB11 or ABCC3 or ABCC11
   Evidence: PMID 19498215

1790. Transport of 3Alpha, 7Alpha, 12Alpha-Trihydroxy-5Beta-Cholestanoate, Sodium Symport (THCHOLSTOICt)
   3alpha,7alpha,12alpha-trihydroxy-5beta-cholestanate [cytosol] + Na+ [cytosol] ⇌ Na+ [extracellular] + 3alpha,7alpha,12alpha-trihydroxy-5beta-cholestanate [extracellular]
   Genes: SLC10A1
   Evidence: PMID 19498215

1791. Transport of 5Beta-Cholestane-3Alpha, 7Alpha, 26-Triol, Active Transport (XOL7AH3ATP)
   5beta-cholestane-3alpha,7alpha,26-triol [cytosol] + ATP [cytosol] + H2O [cytosol] → ADP [cytosol] + H+ [cytosol] + Pi [cytosol] + 5beta-cholestane-3alpha,7alpha,26-triol [extracellular]
   Genes: ABCB11 or ABCC3 or ABCC11
   Evidence: PMID 19498215

1792. Transport of 5Beta-Cholestane-3Alpha, 7Alpha, 26-Triol, Sodium Symport (XOL7AH3t)
   5beta-cholestane-3alpha,7alpha,26-triol [cytosol] + Na+ [cytosol] ⇌ Na+ [extracellular] + 5beta-cholestane-3alpha,7alpha,26-triol [extracellular]
   Genes: SLC10A1
   Evidence: PMID 19498215

1793. Transport of 7Alpha-Hydroxycholest-4-En-3-One, Active Transport (XOL7AONEATP)
   7alpha-hydroxycholest-4-en-3-one [cytosol] + ATP [cytosol] + H2O [cytosol] → ADP [cytosol] + H+ [cytosol] + Pi [cytosol] + 7alpha-hydroxycholest-4-en-3-one [extracellular]
   Genes: ABCB11 or ABCC3 or ABCC11
   Evidence: PMID 19498215

1794. Transport of 7Alpha-Hydroxycholest-4-En-3-One, Sodium Symport (XOL7AONEt)
   7alpha-hydroxycholest-4-en-3-one [cytosol] + Na+ [cytosol] ⇌ Na+ [extracellular] + 7alpha-hydroxycholest-4-en-3-one [extracellular]
   Genes: SLC10A1
   Evidence: PMID 19498215

1795. Transport of 7Alpha, 12Alpha-Dihydroxycholest-4-En-3-One, Active Transport (XOLDIOLONEATP)
   7alpha,12alpha-dihydroxycholest-4-en-3-one [cytosol] + ATP [cytosol] + H2O [cytosol] → ADP [cytosol] + H+ [cytosol] + Pi [cytosol] + 7alpha,12alpha-dihydroxycholest-4-en-3-one [extracellular]
   Genes: ABCB11 or ABCC3 or ABCC11
   Evidence: PMID 19498215

1796. Transport of 7-Ketolithocholate, Active Transport (7KILTCHOLATP)
   ATP [cytosol] + H2O [cytosol] + 7-Ketolithocholate [cytosol] → ADP [cytosol] + H+ [cytosol] + Pi [cytosol] + 7-Ketolithocholate [extracellular]
   Genes: ABCB11 or ABCC3 or ABCC11
   Evidence: PMID 19498215

1797. Transport of 7-Ketolithocholate, Sodium Symport (7KILTCHOLt)
   Na+ [cytosol] + 7-Ketolithocholate [cytosol] ⇌ Na+ [extracellular] + 7-Ketolithocholate [extracellular]
   Genes: SLC10A1
   Evidence: PMID 19498215

1798. Transport of Glycylleucine by the Apical Pept1 Amino Acid Transporters (GLYLEUPEPT1tc)
   H+ [extracellular] + Glycylleucine [extracellular] → H+ [cytosol] + Glycylleucine [cytosol]
   Genes: SLC15A1
   Evidence: PMID 7858848, 14965252, 14977407, 10330047

1799. H2O Transport via Diffusion (H2Ot)
   H2O [extracellular] ⇌ H2O [cytosol]
   Genes: AQP8 or AQP5 or AQP2 or AQP4 or AQP1 or MIP
   Evidence: PMID 11024018, 11034615, 12748858, 2490366, 8063771

1800. Sodium Proton Antiporter (H:Na Is 1:1) (NAt3_1)
   H+ [extracellular] + Na+ [cytosol] ⇌ H+ [cytosol] + Na+ [extracellular]
   Genes: SLC9A3 or SLC9A1 or SLC9A2 or SLC9A5 or SLC9A4
   Evidence: PMID 10444453, 12845533, 2536298, 2581505, 7631746, 7759094, 8199403, 8595899, 9933641

1801. Ethanol Reversible Transport (ETOHt), EC 2.8.2.4
   ethanol [extracellular] ⇌ ethanol [cytosol]

1802. Transport of Phenylpyruvate via Proton Symport (PHPYRte)
   H+ [extracellular] + phenylpyruvate [extracellular] ⇌ H+ [cytosol] + phenylpyruvate [cytosol]
   Genes: SLC16A7 or SLC16A3 or SLC16A1
   Evidence: PMID 4418160

1803. 1-Alkyl 2-Acylglycerol 3-Phosphocholine Transport (AK2LGCHOLABCt), EC 3.6.3.44, 3.6.3.1
   1-alkyl-2-lysoglycerol-3-phosphocholine [cytosol] + ATP [cytosol] + H2O [cytosol] → 1-alkyl-2-lysoglycerol-3-phosphocholine [extracellular] + ADP [cytosol] + H+ [cytosol] + Pi [cytosol]
   Genes: ABCB4 or ATP8B1 or ATP8B2 or ABCA1 or ATP10A
   Evidence: PMID 9070263, 11355874, 25947375

1804. Transport of 15-Hydroxy- (8Z, 11Z, 13E)-Eicosatrienoate, Active (CE2537ABCt)
   ATP [cytosol] + H2O [cytosol] + 15(S)-HETrE [extracellular] → 15(S)-HETrE [cytosol] + ADP [cytosol] + H+ [cytosol] + Pi [cytosol]
   Genes: SLC27A5 or SLC27A1 or SLC27A2 or SLC27A3 or SLC27A4
   Evidence: PMID 16868315, 17901542, 17495600

1805. Transport of 1-Alkyl 2-Acteylglycerol 3-Phosphocholine (PAFABCt), EC 3.6.3.44, 3.6.3.1
   2-acetyl-1-alkyl-sn-glycero-3-phosphocholine [cytosol] + ATP [cytosol] + H2O [cytosol] → 2-acetyl-1-alkyl-sn-glycero-3-phosphocholine [extracellular] + ADP [cytosol] + H+ [cytosol] + Pi [cytosol]
   Genes: ABCB4 or ATP8B1 or ATP8B2 or ABCA1 or ATP10A
   Evidence: PMID 9070263, 11355874, 25947375

1806. Transport of 1-Docosahexenoylglycerophosphocholine (Delta 4, 7, 10, 13, 16, 19), Sn1-Lpc (22:6) (PCHLN225_HSABCt), EC 3.6.3.44, 3.6.3.1
   ATP [cytosol] + H2O [cytosol] + 1-Docosahexenoylglycerophosphocholine (Delta 4, 7, 10, 13, 16, 19), Sn1-Lpc (22:6) [cytosol] → ADP [cytosol] + H+ [cytosol] + Pi [cytosol] + 1-Docosahexenoylglycerophosphocholine (Delta 4, 7, 10, 13, 16, 19), Sn1-Lpc (22:6) [extracellular]
   Genes: ABCB4 or ATP8B1 or ATP8B2 or ABCA1 or ATP10A
   Evidence: PMID 9070263, 11355874, 25947375

1807. Transport of 2-Linoleoylglycerophosphocholine (PCHOL2LINL_HSABCt), EC 3.6.3.44, 3.6.3.1
   ATP [cytosol] + H2O [cytosol] + 2-Linoleoylglycerophosphocholine [cytosol] → ADP [cytosol] + H+ [cytosol] + Pi [cytosol] + 2-Linoleoylglycerophosphocholine [extracellular]
   Genes: ABCB4 or ATP8B1 or ATP8B2 or ABCA1 or ATP10A
   Evidence: PMID 9070263, 11355874, 25947375

1808. Transport of 2-Oleoylglycerophosphocholine (PCHOL2OLE_HSABCt), EC 3.6.3.44, 3.6.3.1
   ATP [cytosol] + H2O [cytosol] + 2-Oleoylglycerophosphocholine [cytosol] → ADP [cytosol] + H+ [cytosol] + Pi [cytosol] + 2-Oleoylglycerophosphocholine [extracellular]
   Genes: ABCB4 or ATP8B1 or ATP8B2 or ABCA1 or ATP10A
   Evidence: PMID 9070263, 11355874, 25947375

1809. Transport of 2-Stearoylglycerophosphocholine (PCHOL2STE_HSABCt), EC 3.6.3.44, 3.6.3.1
   ATP [cytosol] + H2O [cytosol] + 2-Stearoylglycerophosphocholine [cytosol] → ADP [cytosol] + H+ [cytosol] + Pi [cytosol] + 2-Stearoylglycerophosphocholine [extracellular]
   Genes: ABCB4 or ATP8B1 or ATP8B2 or ABCA1 or ATP10A
   Evidence: PMID 9070263, 11355874, 25947375

1810. Transport of 1-Arachidonoyl-Glycero-3-Phosphocholine (PCHOLAR_HSABCt), EC 3.6.3.44, 3.6.3.1
   ATP [cytosol] + H2O [cytosol] + 1-Arachidonoyl-Glycero-3-Phosphocholine [cytosol] → ADP [cytosol] + H+ [cytosol] + Pi [cytosol] + 1-Arachidonoyl-Glycero-3-Phosphocholine [extracellular]
   Genes: ABCB4 or ATP8B1 or ATP8B2 or ABCA1 or ATP10A
   Evidence: PMID 9070263, 11355874, 25947375

1811. Transport of 1-Docosahexaenoylglycerophosphocholine (PCHOLDOC_HSABCt), EC 3.6.3.44, 3.6.3.1
   ATP [cytosol] + H2O [cytosol] + 1-Docosahexaenoylglycerophosphocholine [cytosol] → ADP [cytosol] + H+ [cytosol] + Pi [cytosol] + 1-Docosahexaenoylglycerophosphocholine [extracellular]
   Genes: ABCB4 or ATP8B1 or ATP8B2 or ABCA1 or ATP10A
   Evidence: PMID 9070263, 11355874, 25947375

1812. Transport of 1-Eicosadienoylglycerophosphocholine (Delta 11, 14) (PCHOLEIC_HSABCt), EC 3.6.3.44, 3.6.3.1
   ATP [cytosol] + H2O [cytosol] + 1-Eicosadienoylglycerophosphocholine (Delta 11,14) [cytosol] → ADP [cytosol] + H+ [cytosol] + Pi [cytosol] + 1-Eicosadienoylglycerophosphocholine (Delta 11,14) [extracellular]
   Genes: ABCB4 or ATP8B1 or ATP8B2 or ABCA1 or ATP10A
   Evidence: PMID 9070263, 11355874, 25947375

1813. Transport of 1-Eicosatrienoylglycerophosphocholine (Delta 11, 14, 17) (PCHOLET_HSABCt), EC 3.6.3.44, 3.6.3.1
   ATP [cytosol] + H2O [cytosol] + 1-Eicosatrienoylglycerophosphocholine (Delta 11, 14, 17) [cytosol] → ADP [cytosol] + H+ [cytosol] + Pi [cytosol] + 1-Eicosatrienoylglycerophosphocholine (Delta 11, 14, 17) [extracellular]
   Genes: ABCB4 or ATP8B1 or ATP8B2 or ABCA1 or ATP10A
   Evidence: PMID 9070263, 11355874, 25947375

1814. Transport of 1-Heptadecanoylglycerophosphocholine (PCHOLHEP_HSABCt), EC 3.6.3.44, 3.6.3.1
   ATP [cytosol] + H2O [cytosol] + 1-Heptadecanoylglycerophosphocholine [cytosol] → ADP [cytosol] + H+ [cytosol] + Pi [cytosol] + 1-Heptadecanoylglycerophosphocholine [extracellular]
   Genes: ABCB4 or ATP8B1 or ATP8B2 or ABCA1 or ATP10A
   Evidence: PMID 9070263, 11355874, 25947375

1815. Transport of 1-Linoleoylglycerophosphocholine (Delta 9, 12) (PCHOLLINL_HSABCt), EC 3.6.3.44, 3.6.3.1
   ATP [cytosol] + H2O [cytosol] + 1-Linoleoylglycerophosphocholine (Delta 9,12) [cytosol] → ADP [cytosol] + H+ [cytosol] + Pi [cytosol] + 1-Linoleoylglycerophosphocholine (Delta 9,12) [extracellular]
   Genes: ABCB4 or ATP8B1 or ATP8B2 or ABCA1 or ATP10A
   Evidence: PMID 9070263, 11355874, 25947375

1816. Transport of 1-Myristoylglycerophosphocholine (PCHOLMYR_HsABCt), EC 3.6.3.44, 3.6.3.1
   ATP [cytosol] + H2O [cytosol] + 1-Myristoylglycerophosphocholine [cytosol] → ADP [cytosol] + H+ [cytosol] + Pi [cytosol] + 1-Myristoylglycerophosphocholine [extracellular]
   Genes: ABCB4 or ATP8B1 or ATP8B2 or ABCA1 or ATP10A
   Evidence: PMID 9070263, 11355874, 25947375

1817. Transport of 1-Pentadecanoylglycerophosphocholine, Sn1-Lpc (15:0) (PCHOLN15_HSABCt), EC 3.6.3.44, 3.6.3.1
   ATP [cytosol] + H2O [cytosol] + 1-Pentadecanoylglycerophosphocholine, Sn1-Lpc (15:0) [cytosol] → ADP [cytosol] + H+ [cytosol] + Pi [cytosol] + 1-Pentadecanoylglycerophosphocholine, Sn1-Lpc (15:0) [extracellular]
   Genes: ABCB4 or ATP8B1 or ATP8B2 or ABCA1 or ATP10A
   Evidence: PMID 9070263, 11355874, 25947375

1818. Transport of 1-Octadeca-Trienoylglycerophosphocholine, Sn1-Lpc (18:3, Delta 9, 12, 15) (PCHOLN183_HSABCt), EC 3.6.3.44, 3.6.3.1
   ATP [cytosol] + H2O [cytosol] + 1-Octadeca-Trienoylglycerophosphocholine, Sn1-Lpc (18:3, Delta 9, 12, 15) [cytosol] → ADP [cytosol] + H+ [cytosol] + Pi [cytosol] + 1-Octadeca-Trienoylglycerophosphocholine, Sn1-Lpc (18:3, Delta 9, 12, 15) [extracellular]
   Genes: ABCB4 or ATP8B1 or ATP8B2 or ABCA1 or ATP10A
   Evidence: PMID 9070263, 11355874, 25947375

1819. Transport of 1-Octadeca-Trienoylglycerophosphocholine, Sn1-Lpc (18:3, Delta 6, 9, 12) (PCHOLN1836_HSABCt), EC 3.6.3.44, 3.6.3.1
   ATP [cytosol] + H2O [cytosol] + 1-Octadeca-Trienoylglycerophosphocholine, Sn1-Lpc (18:3, Delta 6, 9, 12) [cytosol] → ADP [cytosol] + H+ [cytosol] + Pi [cytosol] + 1-Octadeca-Trienoylglycerophosphocholine, Sn1-Lpc (18:3, Delta 6, 9, 12) [extracellular]
   Genes: ABCB4 or ATP8B1 or ATP8B2 or ABCA1 or ATP10A
   Evidence: PMID 9070263, 11355874, 25947375

1820. Transport of 1-NoNADecanoylglycerophosphocholine, Sn1-Lpc (19:0) (PCHOLN19_HSABCt), EC 3.6.3.44, 3.6.3.1
   ATP [cytosol] + H2O [cytosol] + 1-Nonadecanoylglycerophosphocholine, Sn1-Lpc (19:0) [cytosol] → ADP [cytosol] + H+ [cytosol] + Pi [cytosol] + 1-Nonadecanoylglycerophosphocholine, Sn1-Lpc (19:0) [extracellular]
   Genes: ABCB4 or ATP8B1 or ATP8B2 or ABCA1 or ATP10A
   Evidence: PMID 9070263, 11355874, 25947375

1821. Transport of 1-Eicosenoylglycerophosphocholine (Delta 11) , Sn1-Lpc (20:1) (PCHOLN201_HSABCt), EC 3.6.3.44, 3.6.3.1
   ATP [cytosol] + H2O [cytosol] + 1-Eicosenoylglycerophosphocholine (Delta 11) ,Sn1-Lpc (20:1) [cytosol] → ADP [cytosol] + H+ [cytosol] + Pi [cytosol] + 1-Eicosenoylglycerophosphocholine (Delta 11) ,Sn1-Lpc (20:1) [extracellular]
   Genes: ABCB4 or ATP8B1 or ATP8B2 or ABCA1 or ATP10A
   Evidence: PMID 9070263, 11355874, 25947375

1822. Transport of 1-Dihomo-Linolenoylglycerophosphocholine (20:3, Delta 8, 11, 14), Lysopc A C20:3 (PCHOLN203_HSABCt), EC 3.6.3.44, 3.6.3.1
   ATP [cytosol] + H2O [cytosol] + 1-Dihomo-Linolenoylglycerophosphocholine (20:3, Delta 8, 11, 14), Lysopc A C20:3 [cytosol] → ADP [cytosol] + H+ [cytosol] + Pi [cytosol] + 1-Dihomo-Linolenoylglycerophosphocholine (20:3, Delta 8, 11, 14), Lysopc A C20:3 [extracellular]
   Genes: ABCB4 or ATP8B1 or ATP8B2 or ABCA1 or ATP10A
   Evidence: PMID 9070263, 11355874, 25947375

1823. Transport of 1-Eicosatetraenoylglycerophosphocholine (Delta 8, 11, 14, 17), Sn1-Lpc (20:4) (PCHOLN204_HSABCt), EC 3.6.3.44, 3.6.3.1
   ATP [cytosol] + H2O [cytosol] + 1-Eicosatetraenoylglycerophosphocholine (Delta 8, 11, 14, 17), Sn1-Lpc (20:4) [cytosol] → ADP [cytosol] + H+ [cytosol] + Pi [cytosol] + 1-Eicosatetraenoylglycerophosphocholine (Delta 8, 11, 14, 17), Sn1-Lpc (20:4) [extracellular]
   Genes: ABCB4 or ATP8B1 or ATP8B2 or ABCA1 or ATP10A
   Evidence: PMID 9070263, 11355874, 25947375

1824. Transport of 1-Eicosapentenoylglycerophosphocholine (Delta 5, 8, 11, 14, 17), Sn1-Lpc (20:5) (PCHOLN205_HSABCt), EC 3.6.3.44, 3.6.3.1
   ATP [cytosol] + H2O [cytosol] + 1-Eicosapentenoylglycerophosphocholine (Delta 5, 8, 11, 14, 17), Sn1-Lpc (20:5) [cytosol] → ADP [cytosol] + H+ [cytosol] + Pi [cytosol] + 1-Eicosapentenoylglycerophosphocholine (Delta 5, 8, 11, 14, 17), Sn1-Lpc (20:5) [extracellular]
   Genes: ABCB4 or ATP8B1 or ATP8B2 or ABCA1 or ATP10A
   Evidence: PMID 9070263, 11355874, 25947375

1825. Transport of 1-Docosatetraenoylglycerophosphocholine (Delta 7, 10, 13, 16), Sn1-Lpc (22:4) (PCHOLN224_HSABCt), EC 3.6.3.44, 3.6.3.1
   ATP [cytosol] + H2O [cytosol] + 1-Docosatetraenoylglycerophosphocholine (Delta 7, 10, 13, 16), Sn1-Lpc (22:4) [cytosol] → ADP [cytosol] + H+ [cytosol] + Pi [cytosol] + 1-Docosatetraenoylglycerophosphocholine (Delta 7, 10, 13, 16), Sn1-Lpc (22:4) [extracellular]
   Genes: ABCB4 or ATP8B1 or ATP8B2 or ABCA1 or ATP10A
   Evidence: PMID 9070263, 11355874, 25947375

1826. Transport of 1-Docosapentenoylglycerophosphocholine (Delta 7, 10, 13, 16, 19), Sn1-Lpc (22:5)-W3 (PCHOLN225_HSABCt), EC 3.6.3.44, 3.6.3.1
   ATP [cytosol] + H2O [cytosol] + 1-Docosapentenoylglycerophosphocholine (Delta 7, 10, 13, 16, 19), Sn1-Lpc (22:5)-W3 [cytosol] → ADP [cytosol] + H+ [cytosol] + Pi [cytosol] + 1-Docosapentenoylglycerophosphocholine (Delta 7, 10, 13, 16, 19), Sn1-Lpc (22:5)-W3 [extracellular]
   Genes: ABCB4 or ATP8B1 or ATP8B2 or ABCA1 or ATP10A
   Evidence: PMID 9070263, 11355874, 25947375

1827. Transport of 1-Docosapentenoylglycerophosphocholine (Delta 4, 7, 10, 13, 16), Sn1-Lpc (22:5)-W6 (PCHOLN2254_HSABCt), EC 3.6.3.44, 3.6.3.1
   ATP [cytosol] + H2O [cytosol] + 1-Docosapentenoylglycerophosphocholine (Delta 4, 7, 10, 13, 16), Sn1-Lpc (22:5)-W6 [cytosol] → ADP [cytosol] + H+ [cytosol] + Pi [cytosol] + 1-Docosapentenoylglycerophosphocholine (Delta 4, 7, 10, 13, 16), Sn1-Lpc (22:5)-W6 [extracellular]
   Genes: ABCB4 or ATP8B1 or ATP8B2 or ABCA1 or ATP10A
   Evidence: PMID 9070263, 11355874, 25947375

1828. Transport of 1-Lignocericylglycerophosphocholine (24:0), Lysopc A C24 (PCHOLN264_HSABCt), EC 3.6.3.44, 3.6.3.1
   ATP [cytosol] + H2O [cytosol] + 1-Lignocericylglycerophosphocholine (24:0), Lysopc A C24 [cytosol] → ADP [cytosol] + H+ [cytosol] + Pi [cytosol] + 1-Lignocericylglycerophosphocholine (24:0), Lysopc A C24 [extracellular]
   Genes: ABCB4 or ATP8B1 or ATP8B2 or ABCA1 or ATP10A
   Evidence: PMID 9070263, 11355874, 25947375

1829. Transport of 1-Oleoylglycerophosphocholine (Delta 9) (PCHOLOLE_HSABCt), EC 3.6.3.44, 3.6.3.1
   ATP [cytosol] + H2O [cytosol] + 1-Oleoylglycerophosphocholine (Delta 9) [cytosol] → ADP [cytosol] + H+ [cytosol] + Pi [cytosol] + 1-Oleoylglycerophosphocholine (Delta 9) [extracellular]
   Genes: ABCB4 or ATP8B1 or ATP8B2 or ABCA1 or ATP10A
   Evidence: PMID 9070263, 11355874, 25947375

1830. Transport of 1-Palmitoleoylglycerophosphocholine (Delta 9) (PCHOLPALME-HSABCt), EC 3.6.3.44, 3.6.3.1
   ATP [cytosol] + H2O [cytosol] + 1-Palmitoleoylglycerophosphocholine (Delta 9) [cytosol] → ADP [cytosol] + H+ [cytosol] + Pi [cytosol] + 1-Palmitoleoylglycerophosphocholine (Delta 9) [extracellular]
   Genes: ABCB4 or ATP8B1 or ATP8B2 or ABCA1 or ATP10A
   Evidence: PMID 9070263, 11355874, 25947375

1831. Transport of 1-Stearoylglycerophosphocholine (PCHOLSTE_HSABCt), EC 3.6.3.44, 3.6.3.1
   ATP [cytosol] + H2O [cytosol] + 1-Stearoylglycerophosphocholine [cytosol] → ADP [cytosol] + H+ [cytosol] + Pi [cytosol] + 1-Stearoylglycerophosphocholine [extracellular]
   Genes: ABCB4 or ATP8B1 or ATP8B2 or ABCA1 or ATP10A
   Evidence: PMID 9070263, 11355874, 25947375

1832. Transport of 1-Didecanoylglycerophosphoethanolamine (C12:0 Pe) (PE12_HSABCt), EC 3.6.3.1
   ATP [cytosol] + H2O [cytosol] + 1-Didecanoylglycerophosphoethanolamine (C12:0 Pe) [cytosol] → ADP [cytosol] + H+ [cytosol] + Pi [cytosol] + 1-Didecanoylglycerophosphoethanolamine (C12:0 Pe) [extracellular]
   Genes: ATP11A or ATP11C
   Evidence: PMID 25947375

1833. Transport of 1-Tridecanoylglycerophosphoethanolamine (C13:0 Pe) (Pe13_HSABCt), EC 3.6.3.1
   ATP [cytosol] + H2O [cytosol] + 1-Tridecanoylglycerophosphoethanolamine (C13:0 Pe) [cytosol] → ADP [cytosol] + H+ [cytosol] + Pi [cytosol] + 1-Tridecanoylglycerophosphoethanolamine (C13:0 Pe) [extracellular]
   Genes: ATP11A or ATP11C
   Evidence: PMID 25947375

1834. Transport of 1-Myristoylglycerophosphoethanolamine (C14:0 Pe) (PE14_HSABCt), EC 3.6.3.1
   ATP [cytosol] + H2O [cytosol] + 1-Myristoylglycerophosphoethanolamine (C14:0 Pe) [cytosol] → ADP [cytosol] + H+ [cytosol] + Pi [cytosol] + 1-Myristoylglycerophosphoethanolamine (C14:0 Pe) [extracellular]
   Genes: ATP11A or ATP11C
   Evidence: PMID 25947375

1835. Transport of 1-Pentadecanoylglycerophosphoethanolamine (C15:0 Pe) (PE15_HSABCt), EC 3.6.3.1
   ATP [cytosol] + H2O [cytosol] + 1-Pentadecanoylglycerophosphoethanolamine (C15:0 Pe) [cytosol] → ADP [cytosol] + H+ [cytosol] + Pi [cytosol] + 1-Pentadecanoylglycerophosphoethanolamine (C15:0 Pe) [extracellular]
   Genes: ATP11A or ATP11C
   Evidence: PMID 25947375

1836. Transport of 1-Hexadecenoylglycerophosphoethanolamine (C16:1 Pe, Delta 9) (PE161_HSABCt), EC 3.6.3.1
   ATP [cytosol] + H2O [cytosol] + 1-Hexadecenoylglycerophosphoethanolamine (C16:1 Pe, Delta 9) [cytosol] → ADP [cytosol] + H+ [cytosol] + Pi [cytosol] + 1-Hexadecenoylglycerophosphoethanolamine (C16:1 Pe, Delta 9) [extracellular]
   Genes: ATP11A or ATP11C
   Evidence: PMID 25947375

1837. Transport of 1-Heptadecanoylglycerophosphoethanolamine (C17:0 Pe) (PE17_HSABCt), EC 3.6.3.1
   ATP [cytosol] + H2O [cytosol] + 1-Heptadecanoylglycerophosphoethanolamine (C17:0 Pe) [cytosol] → ADP [cytosol] + H+ [cytosol] + Pi [cytosol] + 1-Heptadecanoylglycerophosphoethanolamine (C17:0 Pe) [extracellular]
   Genes: ATP11A or ATP11C
   Evidence: PMID 25947375

1838. 1-Eicosatrienoylglycerophosphoethanolamine (Delta 11, 14, 17), Lpe (20:3) (PE203_HSABCt), EC 3.6.3.1
   ATP [cytosol] + H2O [cytosol] + 1-Eicosatrienoylglycerophosphoethanolamine (Delta 11, 14, 17), Lpe (20:3) [cytosol] → ADP [cytosol] + H+ [cytosol] + Pi [cytosol] + 1-Eicosatrienoylglycerophosphoethanolamine (Delta 11, 14, 17), Lpe (20:3) [extracellular]
   Genes: ATP11A or ATP11C
   Evidence: PMID 25947375

1839. Transport of 1-Docosahexenoylglyceroethanolamine (Delta 4, 7, 10, 13, 16, 19), Lpe (22:6) (PE226_HSABCt), EC 3.6.3.1
   ATP [cytosol] + H2O [cytosol] + 1-Docosahexenoylglyceroethanolamine (Delta 4, 7, 10, 13, 16, 19), Lpe (22:6) [cytosol] → ADP [cytosol] + H+ [cytosol] + Pi [cytosol] + 1-Docosahexenoylglyceroethanolamine (Delta 4, 7, 10, 13, 16, 19), Lpe (22:6) [extracellular]
   Genes: ATP11A or ATP11C
   Evidence: PMID 25947375

1840. Transport of 2-Linoleoylglycerophosphoethanolamine (PE2LINL_HSABCt), EC 3.6.3.1
   ATP [cytosol] + H2O [cytosol] + 2-Linoleoylglycerophosphoethanolamine [cytosol] → ADP [cytosol] + H+ [cytosol] + Pi [cytosol] + 2-Linoleoylglycerophosphoethanolamine [extracellular]
   Genes: ATP11A or ATP11C
   Evidence: PMID 25947375

1841. Transport of 1-Arachidonoyl-Sn-Glycero-3-Phosphoethanolamine (PEAR_HSABCt), EC 3.6.3.1
   ATP [cytosol] + H2O [cytosol] + 1-Arachidonoyl-Sn-Glycero-3-Phosphoethanolamine [cytosol] → ADP [cytosol] + H+ [cytosol] + Pi [cytosol] + 1-Arachidonoyl-Sn-Glycero-3-Phosphoethanolamine [extracellular]
   Genes: ATP11A or ATP11C
   Evidence: PMID 25947375

1842. Transport of 1-Dihomo-Linolenoylglycerophosphoethanolamine (20:3, Delta 8, 11, 14) (PEDH203_HSABCt), EC 3.6.3.1
   ATP [cytosol] + H2O [cytosol] + 1-Dihomo-Linolenoylglycerophosphoethanolamine (20:3, Delta 8, 11, 14) [cytosol] → ADP [cytosol] + H+ [cytosol] + Pi [cytosol] + 1-Dihomo-Linolenoylglycerophosphoethanolamine (20:3, Delta 8, 11, 14) [extracellular]
   Genes: ATP11A or ATP11C
   Evidence: PMID 25947375

1843. Transport of 1-Linoleoylglycerophosphoethanolamine (Delta 9, 12) (PELINL_HSABCt), EC 3.6.3.1
   ATP [cytosol] + H2O [cytosol] + 1-Linoleoylglycerophosphoethanolamine (Delta 9,12) [cytosol] → ADP [cytosol] + H+ [cytosol] + Pi [cytosol] + 1-Linoleoylglycerophosphoethanolamine (Delta 9,12) [extracellular]
   Genes: ATP11A or ATP11C
   Evidence: PMID 25947375

1844. Transport of 1-Palmitoylglycerophosphoethanolamine (PELPALM_HSABCt), EC 3.6.3.1
   ATP [cytosol] + H2O [cytosol] + 1-Palmitoylglycerophosphoethanolamine [cytosol] → ADP [cytosol] + H+ [cytosol] + Pi [cytosol] + 1-Palmitoylglycerophosphoethanolamine [extracellular]
   Genes: ATP11A or ATP11C
   Evidence: PMID 25947375

1845. Transport of 1-Oleoylglycerophosphoethanolamine (Delta 9) (PEOLE_HSABCt), EC 3.6.3.1
   ATP [cytosol] + H2O [cytosol] + 1-Oleoylglycerophosphoethanolamine (Delta 9) [cytosol] → ADP [cytosol] + H+ [cytosol] + Pi [cytosol] + 1-Oleoylglycerophosphoethanolamine (Delta 9) [extracellular]
   Genes: ATP11A or ATP11C
   Evidence: PMID 25947375

1846. Transport of 1-Palmitoylglycerophosphocholine (PEPALM_HSASBCt), EC 3.6.3.44, 3.6.3.1
   ATP [cytosol] + H2O [cytosol] + 1-Palmitoylglycerophosphocholine [cytosol] → ADP [cytosol] + H+ [cytosol] + Pi [cytosol] + 1-Palmitoylglycerophosphocholine [extracellular]
   Genes: ABCB4 or ATP8B1 or ATP8B2 or ABCA1 or ATP10A
   Evidence: PMID 9070263, 11355874, 25947375

1847. Extracellular Transport of Digalactosylceramidesulfate, Active Transport (DIGALSGALSIDEATPte), EC 3.6.3.44
   ATP [cytosol] + digalactosylceramidesulfate [cytosol] + H2O [cytosol] → ADP [cytosol] + digalactosylceramidesulfate [extracellular] + H+ [cytosol] + Pi [cytosol]
   Genes: ABCC1 or ABCB1

1848. Extracellular Transport of Sphingomyeline, Active Transport (SPHMYLN_HsATPte), EC 3.6.3.44
   ATP [cytosol] + H2O [cytosol] + SM pool [cytosol] → ADP [cytosol] + H+ [cytosol] + Pi [cytosol] + SM pool [extracellular]
   Genes: ABCC1 or ABCB1

1849. Transport of Sphingomyelin (D18:0/24:1), Active Transport (SPHMYLN180241_hs_ATPt), EC 3.6.3.44
   ATP [cytosol] + H2O [cytosol] + Sm (D18:0/24:1), Sphingomyelin [cytosol] → ADP [cytosol] + H+ [cytosol] + Pi [cytosol] + Sm (D18:0/24:1), Sphingomyelin [extracellular]
   Genes: ABCC1 or ABCB1

1850. Transport of Sphingomyelin (D18:1/14:0), Active Transport (SPHMYLN18114_hs_ATPt), EC 3.6.3.44
   ATP [cytosol] + H2O [cytosol] + Sm (D18:1/14:0), Sphingomyelin [cytosol] → ADP [cytosol] + H+ [cytosol] + Pi [cytosol] + Sm (D18:1/14:0), Sphingomyelin [extracellular]
   Genes: ABCC1 or ABCB1

1851. Transport of Sphingomyelin (D18:1/15:0), Active Transport (SPHMYLN18115_hs_ATPt), EC 3.6.3.44
   ATP [cytosol] + H2O [cytosol] + Sm (D18:1/15:0), Sphingomyelin [cytosol] → ADP [cytosol] + H+ [cytosol] + Pi [cytosol] + Sm (D18:1/15:0), Sphingomyelin [extracellular]
   Genes: ABCC1 or ABCB1

1852. Transport of Sphingomyelin (D18:1/16:0), Active Transport (SPHMYLN18116_hs_ATPt), EC 3.6.3.44
   ATP [cytosol] + H2O [cytosol] + Sm (D18:1/16:0), Sphingomyelin [cytosol] → ADP [cytosol] + H+ [cytosol] + Pi [cytosol] + Sm (D18:1/16:0), Sphingomyelin [extracellular]
   Genes: ABCC1 or ABCB1

1853. Transport of Sphingomyelin (D18:1/16:1), Active Transport (SPHMYLN181161_hs_ATPt), EC 3.6.3.44
   ATP [cytosol] + H2O [cytosol] + Sm (D18:1/16:1), Sphingomyelin [cytosol] → ADP [cytosol] + H+ [cytosol] + Pi [cytosol] + Sm (D18:1/16:1), Sphingomyelin [extracellular]
   Genes: ABCC1 or ABCB1

1854. Transport of Sphingomyelin (D18:1/17:0), Active (SPHMYLN18117_hs_ATPt), EC 3.6.3.44
   ATP [cytosol] + H2O [cytosol] + Sm (D18:1/17:0), Sphingomyelin [cytosol] → ADP [cytosol] + H+ [cytosol] + Pi [cytosol] + Sm (D18:1/17:0), Sphingomyelin [extracellular]
   Genes: ABCC1 or ABCB1

1855. Transport of Sphingomyelin (D18:1/18:0), Active (SPHMYLN18118_hs_ATPt), EC 3.6.3.44
   ATP [cytosol] + H2O [cytosol] + Sm (D18:1/18:0), Sphingomyelin [cytosol] → ADP [cytosol] + H+ [cytosol] + Pi [cytosol] + Sm (D18:1/18:0), Sphingomyelin [extracellular]
   Genes: ABCC1 or ABCB1

1856. Transport of Sphingomyelin (D18:1/18:1), Active (SPHMYLN181181_hs_ATPt), EC 3.6.3.44
   ATP [cytosol] + H2O [cytosol] + Sm (D18:1/18:1), Sphingomyelin [cytosol] → ADP [cytosol] + H+ [cytosol] + Pi [cytosol] + Sm (D18:1/18:1), Sphingomyelin [extracellular]
   Genes: ABCC1 or ABCB1

1857. Transport of Sphingomyelin (D18:1/20:0), Active (SPHMYLN18120_hs_ATPt), EC 3.6.3.44
   ATP [cytosol] + H2O [cytosol] + Sm (D18:1/20:0), Sphingomyelin [cytosol] → ADP [cytosol] + H+ [cytosol] + Pi [cytosol] + Sm (D18:1/20:0), Sphingomyelin [extracellular]
   Genes: ABCC1 or ABCB1

1858. Transport of Sphingomyelin (D18:1/20:1), Active (SPHMYLN181201_hs_ATPt), EC 3.6.3.44
   ATP [cytosol] + H2O [cytosol] + Sm (D18:1/20:1), Sphingomyelin [cytosol] → ADP [cytosol] + H+ [cytosol] + Pi [cytosol] + Sm (D18:1/20:1), Sphingomyelin [extracellular]
   Genes: ABCC1 or ABCB1

1859. Transport of Sphingomyelin (D18:1/21:0), Active (SPHMYLN18121_hs_ATPt), EC 3.6.3.44
   ATP [cytosol] + H2O [cytosol] + Sm (D18:1/21:0), Sphingomyelin [cytosol] → ADP [cytosol] + H+ [cytosol] + Pi [cytosol] + Sm (D18:1/21:0), Sphingomyelin [extracellular]
   Genes: ABCC1 or ABCB1

1860. Transport of Sphingomyelin (D18:1/22:0), Active Transport (SPHMYLN18122_hs_ATPt), EC 3.6.3.44
   ATP [cytosol] + H2O [cytosol] + Sm (D18:1/22:0), Sphingomyelin [cytosol] → ADP [cytosol] + H+ [cytosol] + Pi [cytosol] + Sm (D18:1/22:0), Sphingomyelin [extracellular]
   Genes: ABCC1 or ABCB1

1861. Transport of Sphingomyelin (D18:1/22:1), Active (SPHMYLN181221_hs_ATPt), EC 3.6.3.44
   ATP [cytosol] + H2O [cytosol] + Sm (D18:1/22:1), Sphingomyelin [cytosol] → ADP [cytosol] + H+ [cytosol] + Pi [cytosol] + Sm (D18:1/22:1), Sphingomyelin [extracellular]
   Genes: ABCC1 or ABCB1

1862. Transport of Sphingomyelin (D18:1/23:0), Active (SPHMYLN18123_hs_ATPt), EC 3.6.3.44
   ATP [cytosol] + H2O [cytosol] + Sm (D18:1/23:0), Sphingomyelin [cytosol] → ADP [cytosol] + H+ [cytosol] + Pi [cytosol] + Sm (D18:1/23:0), Sphingomyelin [extracellular]
   Genes: ABCC1 or ABCB1